Peptidoglycan biosynthesis in Phaeobacter gallaeciensis DSM 26640
Subsystem of KBase model GCF_000511385.1, a genome-scale metabolic model of Phaeobacter gallaeciensis DSM 26640. It holds 7 reactions and 4 genes.
The model file names no subsystems; reactions are grouped by the subsystem or pathway that their identifiers have in BiGG, VMH, KEGG or MetaCyc, so a group may be only a fragment of its pathway.

1. Undecaprenyl-diphosphate phosphohydrolase, EC 3.6.1.27
   H2O + Bactoprenyl diphosphate → Phosphate + 2 H+ + Undecaprenylphosphate  (cytosol)
   Genes: GAL_RS17985

2. UDPMurAc(oyl-L-Ala-D-gamma-Glu-L-Lys-D-Ala-D-Ala):undecaprenyl-phosphate phospho-N-acetylmuramoyl-pentapeptide-transferase, EC 2.7.8.13
   Undecaprenylphosphate + UDPMurAc(oyl-L-Ala-D-gamma-Glu-L-Lys-D-Ala-D-Ala) ⇌ UMP + MurAc(oyl-L-Ala-D-gamma-Glu-L-Lys-D-Ala-D-Ala)-diphospho- undecaprenol  (cytosol)
   Genes: mraY

3. UDP-N-acetylmuramoyl-L-alanyl-gamma-D-glutamyl-meso-2,6-diaminopimeloyl-D-alanyl-D-alanine:undecaprenyl-phosphate phospho-N-acetylmuramoyl-pentapeptide-transferase, EC 2.7.8.13
   Undecaprenylphosphate + UDP-N-acetylmuramoyl-L-alanyl-D-glutamyl-6-carboxy-L-lysyl-D-alanyl- D-alanine ⇌ UMP + Undecaprenyl-diphospho-N-acetylmuramoyl-L-alanyl-D-glutamyl-meso-2-6-diaminopimeloyl-D-alanyl-D-alanine  (cytosol)
   Genes: mraY

4. UDP-N-acetyl-D-glucosamine:undecaprenyl-diphospho-N-acetylmuramoyl-L-alanyl-gamma-D-glutamyl-meso-2,6-diaminopimeloyl-D-alanyl-D-alanine 4-beta-N-acetylglucosaminlytransferase, EC 2.4.1.227
   UDP-N-acetylglucosamine + Undecaprenyl-diphospho-N-acetylmuramoyl-L-alanyl-D-glutamyl-meso-2-6-diaminopimeloyl-D-alanyl-D-alanine ⇌ UDP + Undecaprenyl-diphospho-N-acetylmuramoyl--N-acetylglucosamine-L-ala-D-glu-meso-2-6-diaminopimeloyl-D-ala-D-ala  (cytosol)
   Genes: GAL_RS12365

5. Undecaprenyl-diphospho-N-acetylmuramoyl-(N-acetylglucosamine)-, EC 6.3.1.2
   ATP + NH3 + Undecaprenyl-diphospho-N-acetylmuramoyl--N-acetylglucosamine-L-ala-D-glu-meso-2-6-diaminopimeloyl-D-ala-D-ala → ADP + Phosphate + H+ + Undecaprenyl-diphospho-N-acetylmuramoyl-(N-acetylglucosamine)-L-alanyl-D-glutaminyl-meso-2,6-diaminopimeloyl-D-alanyl-D-alanine  (cytosol)
   Genes: glnA

6. UDP-N-acetyl-D-glucosamine:N-acetyl-alpha-D-muramyl(oyl-L-Ala-gamma-D-Glu-L-Lys-D-Ala-D-Ala)-diphosphoundecaprenol 4-beta-N-acetylglucosaminlytransferase, EC 2.4.1.227
   UDP-N-acetylglucosamine + MurAc(oyl-L-Ala-D-gamma-Glu-L-Lys-D-Ala-D-Ala)-diphospho- undecaprenol ⇌ UDP + Undecaprenyl-diphospho-N-acetylmuramoyl-(N-acetylglucosamine)-L-alanyl-gamma-D-glutamyl-L-lysyl-D-alanyl-D-alanine  (cytosol)
   Genes: GAL_RS12365

7. Undecaprenyl-diphospho-N-acetylmuramoyl-(N-acetylglucosamine)-L-alanyl-gamma-D-glutamyl-L-lysyl-D-alanyl-D-alanine:ammonia ligase (ADP-forming), EC 6.3.5.-
   ATP + NH3 + Undecaprenyl-diphospho-N-acetylmuramoyl-(N-acetylglucosamine)-L-alanyl-gamma-D-glutamyl-L-lysyl-D-alanyl-D-alanine → ADP + Phosphate + H+ + Undecaprenyl-diphospho-N-acetylmuramoyl-(N-acetylglucosamine)-L-alanyl-D-isoglutaminyl-L-lysyl-D-alanyl-D-alanine  (cytosol)
   Genes: glnA

Genes: GAL_RS12365, mraY, glnA, GAL_RS17985